One subsystem of Path2Models BMID000000142435, a genome-scale metabolic model of Serratia marcescens FGI94: 30 reactions and 26 genes.
The model assigns no subsystems; reactions are grouped by the KEGG pathway of their KEGG reaction, so a group may be only a fragment of its pathway. Arrows are two-way because the pipeline did not curate directions.

- H2O + 1,4-dihydroxy-2-naphthoyl-CoA(4-) <=> H(+) + 4-(2'-carboxyphenyl)-4-oxobutyryl-CoA in the intracellular. 4-(2-carboxyphenyl)-4-oxobutanoyl-CoA dehydratase (cyclizing) (EC 4.1.3.36), encoded by D781_3074.
- diphosphate(3-) + AMP + 4-(2'-carboxyphenyl)-4-oxobutyryl-CoA <=> CoA + 2-succinatobenzoate + ATP in the intracellular. O-Succinylbenzoate:CoA ligase (AMP-forming) (EC 6.2.1.26), encoded by D781_3072.
- 2-succinatobenzoate + H2O <=> (1R,6R)-2-(3-carboxylatopropanoyl)-6-hydroxycyclohexa-2,4-diene-1-carboxylate in the intracellular. (1R,6R)-6-hydroxy-2-succinylcyclohexa-2,4-diene-1-carboxylate hydrolyase (2-succinylbenzoate-forming) (EC 4.2.1.113), encoded by D781_3073.
- (1R,6R)-2-(3-carboxylatopropanoyl)-6-hydroxycyclohexa-2,4-diene-1-carboxylate + pyruvate <=> 2-succinyl-5-enolpyruvyl-6-hydroxy-3-cyclohexene-1-carboxylate in the intracellular. 2-succinyl-6-hydroxy-2,4-cyclohexadiene-1-carboxylate synthase (EC 4.2.99.20), encoded by D781_3075.
- H(+) + 2-oxoglutarate + isochorismate(2-) <=> CO(2) + 2-succinyl-5-enolpyruvyl-6-hydroxy-3-cyclohexene-1-carboxylate in the intracellular. 2-succinyl-5-enolpyruvyl-6-hydroxy-3-cyclohexene-1-carboxylate synthase (EC 2.2.1.9), encoded by D781_3076.
- H(+) + 4-Hydroxy-3-polyprenylbenzoate <=> CO(2) + 2-Polyprenylphenol in the intracellular. 4-hydroxy-3-polyprenylbenzoate carboxy-lyase (EC 4.1.1.-), encoded by D781_0224 or D781_0929 or D781_3124 or D781_3184.
- H2O + NADP(+) + 2-Polyprenyl-6-hydroxyphenol <=> H(+) + dioxygen + 2-Polyprenylphenol + NADPH in the intracellular. 2-polyprenylphenol,NADPH:oxygen oxidoreductase (6-hydroxylating), encoded by D781_0216 or D781_2543.
- 3-(all-trans-octaprenyl)benzene-1,2-diol + H2O + NADP(+) <=> H(+) + 2-octaprenylphenol + dioxygen + NADPH in the intracellular. R04987 (EC 1.14.13.-), encoded by D781_0216 or D781_2543.
- H(+) + 4-hydroxy-3-octaprenylbenzoate <=> CO(2) + 2-octaprenylphenol in the intracellular. 3-octaprenyl-4-hydroxybenzoate carboxy-lyase (EC 4.1.1.-), encoded by D781_0224 or D781_0929 or D781_3124 or D781_3184.
- 1,4-dihydroxy-2-naphthoate + all-trans-Octaprenyl diphosphate <=> diphosphate(3-) + CO(2) + 2-Demethylmenaquinone in the intracellular. all-trans-polyprenyl diphosphate:1,4-dihydroxy-2-naphthoate polyprenyltransferase (EC 2.5.1.74), encoded by D781_4462.
- H(+) + S-adenosyl-L-homocysteine + Menaquinone <=> S-adenosyl-L-methionine + 2-Demethylmenaquinone in the intracellular. S-adenosyl-L-methione:demethylmenaquinone methyltransferase (EC 2.1.1.163), encoded by D781_0214.
- H(+) + S-adenosyl-L-homocysteine + 2-Polyprenyl-6-methoxyphenol <=> S-adenosyl-L-methionine + 2-Polyprenyl-6-hydroxyphenol in the intracellular. S-adenosyl-L-methionine:3-polyprenylcatechol 1-O-methyltransferase (EC 2.1.1.222), encoded by D781_3062.
- H(+) + 2-methoxy-6-(all-trans-octaprenyl)phenol + S-adenosyl-L-homocysteine <=> S-adenosyl-L-methionine + 3-(all-trans-octaprenyl)benzene-1,2-diol in the intracellular. S-adenosyl-L-methionine:3-(all-trans-octaprenyl)benzene-1,2-diol 2-O-methyltransferase (EC 2.1.1.222, 2.1.1.64), encoded by D781_3062.
- S-adenosyl-L-homocysteine + Ubiquinone <=> S-adenosyl-L-methionine + 2-Polyprenyl-3-methyl-5-hydroxy-6-methoxy-1,4-benzoquinone in the intracellular. R08781 (EC 2.1.1.114, 2.1.1.64), encoded by D781_3062.
- H2O + NADP(+) + 2-Polyprenyl-3-methyl-5-hydroxy-6-methoxy-1,4-benzoquinone <=> H(+) + dioxygen + NADPH + 2-Polyprenyl-3-methyl-6-methoxy-1,4-benzoquinone in the intracellular. R08775 (EC 1.14.13.-), encoded by D781_1140.
- S-adenosyl-L-homocysteine + 2-Polyprenyl-3-methyl-6-methoxy-1,4-benzoquinone <=> S-adenosyl-L-methionine + 2-Polyprenyl-6-methoxy-1,4-benzoquinone in the intracellular. R08774 (EC 2.1.1.201), encoded by D781_0214.
- H2O + 2-Polyprenyl-6-methoxy-1,4-benzoquinone <=> dioxygen + 2-Polyprenyl-6-methoxyphenol in the intracellular. R08773 (EC 1.14.13.-), encoded by D781_3655.
- 2-methoxy-6-(all-trans-octaprenyl)phenol + dioxygen + NADPH <=> 6-methoxy-2-octaprenyl-1,4-benzoquinone + H2O + NADP(+) in the intracellular. R04989 (EC 1.14.13.-), encoded by D781_3655.
- H(+) + S-adenosyl-L-homocysteine + 2-Octaprenyl-3-methyl-6-methoxy-1,4-benzoquinone <=> S-adenosyl-L-methionine + 6-methoxy-2-octaprenyl-1,4-benzoquinone in the intracellular. methyltransferase (EC 2.1.1.163, 2.1.1.201), encoded by D781_0214.
- H(+) + S-adenosyl-L-homocysteine + Ubiquinone-8 <=> S-adenosyl-L-methionine + 5-hydroxy-6-methoxy-3-methyl-2-octaprenyl-1,4-benzoquinone in the intracellular. R05614 (EC 2.1.1.64), encoded by D781_3062.
- H2O + NADP(+) + 5-hydroxy-6-methoxy-3-methyl-2-octaprenyl-1,4-benzoquinone <=> H(+) + dioxygen + NADPH + 2-Octaprenyl-3-methyl-6-methoxy-1,4-benzoquinone in the intracellular. 2-Octaprenyl-3-methyl-6-methoxy-1,4-benzoquinone ,NADPH2:oxygen oxidoreductase (EC 1.14.13.-), encoded by D781_1140.
- H(+) + Phylloquinone + S-adenosyl-L-homocysteine <=> S-adenosyl-L-methionine + demethylphylloquinone in the intracellular. R06859 (EC 2.1.1.163), encoded by D781_0214.
- 1,4-dihydroxy-2-naphthoate + Phytyl diphosphate <=> diphosphate(3-) + CO(2) + demethylphylloquinone in the intracellular. R06858 (EC 2.5.1.-), encoded by D781_4462.
- H(+) + diphosphate(3-) + 4-Hydroxy-3-polyprenylbenzoate <=> 4-hydroxybenzoate + all-trans-Polyprenyl diphosphate in the intracellular. Polyisopentenylpyrolinate:4-hydroxybenzoate nonaprenyltransferase (EC 2.5.1.-, 2.5.1.39), encoded by D781_1551 or D781_4195.
- 4-hydroxybenzoate + pyruvate <=> chorismate(2-) in the intracellular. chorismate pyruvate-lyase (4-hydroxybenzoate-forming) (EC 4.1.3.40), encoded by D781_4196.
- chorismate(2-) <=> isochorismate(2-) in the intracellular. chorismate hydroxymutase (EC 5.4.4.2, 5.4.99.6), encoded by D781_3077 or D781_3207.
- 4-hydroxybenzoate + all-trans-Octaprenyl diphosphate <=> diphosphate(3-) + 4-hydroxy-3-octaprenylbenzoate in the intracellular. all-trans-octaprenyl-diphosphate:4-hydroxybenzoate 3-octaprenyltransferase (EC 2.5.1.-, 2.5.1.39), encoded by D781_1551 or D781_4195.
- H(+) + NADH(2-) + Menaquinone <=> NAD(+) + Menaquinol in the intracellular. NADH:menaquinone oxidoreductase (EC 1.6.5.2), encoded by D781_2123 or D781_3955.
- H(+) + NADH(2-) + Phylloquinone <=> phyllohydroquinone + NAD(+) in the intracellular. NADH:phylloquinone oxidoreductase (EC 1.6.5.2), encoded by D781_2123 or D781_3955.
- 2-oxoglutarate + L-tyrosine zwitterion <=> 3-(4-hydroxyphenyl)pyruvate + L-glutamate in the intracellular. L-tyrosine:2-oxoglutarate aminotransferase (EC 2.6.1.1, 2.6.1.5, 2.6.1.57, 2.6.1.9), encoded by D781_1521 or D781_2185 or D781_4179.

Subsystem: Ubiquinone and other terpenoid-quinone biosynthesis